A KEGG organism pathway
Organism: Haemophilus influenzae F3031 (nontypeable) (Prokaryotes > Bacteria > other Gammaproteobacteria > Haemophilus)
Derived from the reference map by orthology, which does not show that the pathway is active here.

## Reactions
- D-Glucose 1-phosphate => UDP-glucose. UTP + D-Glucose 1-phosphate <=> Diphosphate + UDP-glucose (R00289, EC 2.7.7.9). Catalysed by UTP--glucose-1-phosphate uridylyltransferase: galU (HIBPF_14960).
- D-Glucose 6-phosphate <=> D-Fructose 6-phosphate (R00771, EC 5.3.1.9). Catalysed by glucose-6-phosphate isomerase: HIBPF_09810.
- alpha,alpha-Trehalose => alpha,alpha'-Trehalose 6-phosphate. alpha,alpha-Trehalose + Protein N(pi)-phospho-L-histidine <=> alpha,alpha'-Trehalose 6-phosphate + Protein histidine (R02780, EC 2.7.1.201). Catalysed by sugar PTS system EIIA component: HIBPF_04750.
- Maltose => Maltose 6'-phosphate. Protein N(pi)-phospho-L-histidine + Maltose <=> Protein histidine + Maltose 6'-phosphate (R04111, EC 2.7.1.208). Catalysed by sugar PTS system EIIA component: HIBPF_04750.

The pathway described above: Starch and sucrose metabolism - Haemophilus influenzae F3031 (nontypeable)
KEGG pathway hif00500
Class: Metabolism > Carbohydrate metabolism
